AGORA2 Salmonella enterica subsp enterica serovar Montevideo str 4441 H: Purine synthesis
Organism: Salmonella enterica subsp enterica serovar Montevideo str 4441 H
13 reactions and 14 genes.

- N6-(1,2-Dicarboxyethyl)-AMP <-> AMP + Fumarate in the cytosol. adenylsuccinate lyase (EC 4.3.2.2), encoded by (SEEM41H_RS16630 or WP_000423763.1) or (WP_000423763.1 or SEEM41H_RS16630).
- (S)-2-[5-Amino-1-(5-phospho-D-ribosyl)imidazole-4-carboxamido]succinate <-> 5-Amino-1-(5-Phospho-D-ribosyl)imidazole-4-carboxamide + Fumarate in the cytosol. adenylosuccinate lyase (EC 4.3.2.2), encoded by (WP_000423763.1 or SEEM41H_RS16630) or (WP_000423763.1 or SEEM41H_RS16630).
- 10-Formyltetrahydrofolate + 5-Amino-1-(5-Phospho-D-ribosyl)imidazole-4-carboxamide <-> 5-Formamido-1-(5-phospho-D-ribosyl)imidazole-4-carboxamide + 5,6,7,8-Tetrahydrofolate in the cytosol. Phosphoribosylaminoimidazolecarboxamide Formyltransferase (EC 2.1.2.3), encoded by 766761.3.757_12.peg.
- H2O + IMP <-> 5-Formamido-1-(5-phospho-D-ribosyl)imidazole-4-carboxamide in the cytosol. IMP Cyclohydrolase (EC 2.1.2.3, 3.5.4.10), encoded by 766761.3.757_12.peg.
- L-glutamine + H2O + 5-Phospho-alpha-D-ribose 1-diphosphate -> L-glutamate + Diphosphate + 5-Phospho-beta-D-ribosylamine in the cytosol. Glutamine Phosphoribosyldiphosphate Amidotransferase (EC 2.4.2.14), encoded by 766761.3.468.peg.
- ATP + Glycine + 5-Phospho-beta-D-ribosylamine -> ADP + N1-(5-Phospho-D-ribosyl)glycinamide + H+ + phosphate in the cytosol. phosphoribosylglycinamide synthetase (EC 6.3.4.13), encoded by 766761.3.758.peg.
- 10-Formyltetrahydrofolate + N1-(5-Phospho-D-ribosyl)glycinamide -> N2-Formyl-N1-(5-phospho-D-ribosyl)glycinamide + H+ + 5,6,7,8-Tetrahydrofolate in the cytosol. phosphoribosylglycinamide formyltransferase, irreversible (EC 2.1.2.2), encoded by 766761.3.2710_4.peg or 766761.3.3050_3.peg.
- ATP + N2-Formyl-N1-(5-phospho-D-ribosyl)glycinamide + L-glutamine + H2O -> ADP + 2-(Formamido)-N1-(5-phospho-D-ribosyl)acetamidine + L-glutamate + H+ + phosphate in the cytosol. Phosphoribosylformylglycinamidine Synthase (EC 6.3.5.3), encoded by 766761.3.2318_5_6.peg or 766761.3.2318_5_6.peg.
- ATP + 2-(Formamido)-N1-(5-phospho-D-ribosyl)acetamidine -> ADP + 5-amino-1-(5-phospho-D-ribosyl)imidazole + 2 H+ + phosphate in the cytosol. phosphoribosylaminoimidazole synthase (EC 6.3.3.1), encoded by 766761.3.3051_8.peg.
- 5-amino-1-(5-phospho-D-ribosyl)imidazole + ATP + Bicarbonate -> 5-amino-1-(5-phospho-D-ribosyl)imidazole-4-carboxylate + ADP + H+ + phosphate in the cytosol. Phosphoribosylaminoimidazole carboxylase (EC 4.1.1.21), encoded by 766761.3.4344_9.peg.
- 5-amino-1-(5-phospho-D-ribosyl)imidazole-4-carboxylate + L-aspartate + ATP -> (S)-2-[5-Amino-1-(5-phospho-D-ribosyl)imidazole-4-carboxamido]succinate + ADP + H+ + phosphate in the cytosol. phosphoribosylaminoimidazolesuccinocarboxamide synthase (EC 6.3.2.6), encoded by 766761.3.3064_10.peg.
- ATP + Formate + N1-(5-Phospho-D-ribosyl)glycinamide -> ADP + N2-Formyl-N1-(5-phospho-D-ribosyl)glycinamide + H+ + phosphate in the cytosol. GAR transformylase-T (EC 2.1.2.-), encoded by WP_000173423.1 or SEEM41H_RS13410.
- ATP + Inosine -> ADP + H+ + IMP in the cytosol. Insosine Kinase (EC 2.7.1.73), encoded by SEEM41H_RS21600.